Inositol phosphate metabolism in Leptospira borgpetersenii serovar Hardjo-bovis str. L550
Subsystem of 355276.3 (emmamglass/PATHGENN), a genome-scale metabolic model of Leptospira borgpetersenii serovar Hardjo-bovis str. L550. It holds 5 reactions and 9 genes.
The model file names no subsystems; reactions are grouped by the subsystem or pathway that their identifiers have in BiGG, VMH, KEGG or MetaCyc, so a group may be only a fragment of its pathway.
The model names genes by KEGG entries, such as lbj:LBJ_1146. These are probably homologs, not this organism's own genes.

reaction | equation | compartment | EC | gene rule | PMID
rxn30897_c: 1D-myo-Inositol 1-phosphate phosphohydrolase | H2O + Inositol 1-phosphate => Phosphate + L-Inositol | cytosol | 3.1.3.25 | lbj:LBJ_1146 or lbj:LBJ_1308 or top:TOPB45_0628 or lbj:LBJ_0165 or lbj:LBJ_2986 | -
rxn28169_c: 1D-myo-Inositol 4-phosphate phosphohydrolase | Inositol 4-phosphate + H2O => Phosphate + L-Inositol | cytosol | 3.1.3.25 | lbj:LBJ_1146 or lbj:LBJ_1308 or top:TOPB45_0628 or lbj:LBJ_0165 or lbj:LBJ_2986 | -
rxn16798_c: D-Chiro-Inositol:Nad+ Oxidoreductase | (+)-chiro-inositol + NAD <=> (2R,3R,4S,5S,6R)-2,3,4,5,6-pentahydroxycyclohexanone + NADH + H+ | cytosol | 1.1.1.18, 1.1.1.369 | lgn:ABM34_10260 | -
rxn16801_c: scyllo-inositol:NADP+ oxidoreductase | scyllo-Inositol + NADP <=> NADPH + H+ + 2-Inosose | cytosol | 1.1.1.-, 1.1.1.371 | pel:SAR11G3_00092 | -
rxn16800_c: Scyllo-Inositol:Nad+ Oxidoreductase | scyllo-Inositol + NAD <=> NADH + H+ + 2-Inosose | cytosol | 1.1.1.-, 1.1.1.370 | thf:MA03_04635 or lbl:LBL_1179 | -

Genes: lbj:LBJ_1146, lbj:LBJ_1308, top:TOPB45_0628, lbj:LBJ_0165, lbj:LBJ_2986, lgn:ABM34_10260, pel:SAR11G3_00092, thf:MA03_04635, lbl:LBL_1179